Butanoate metabolism in Streptococcus sanguinis SK353
Subsystem of AGORA2 Streptococcus sanguinis SK353, a genome-scale metabolic model of Streptococcus sanguinis SK353, version 2.01. It holds 6 reactions and 8 genes.

- (S)-2-Acetolactate + proton => (R)-Acetoin + Carbon dioxide in the cytosol. acetolactate decarboxylase (EC 4.1.1.5), encoded by HMPREF9388_RS06465 or WP_002897801.1.
- (R)-Acetoin + Coenzyme A + Nicotinamide adenine dinucleotide <=> Acetaldehyde + Acetyl-CoA + proton + Nicotinamide adenine dinucleotide - reduced in the cytosol. acetoin dehydrogenase complex (EC 2.3.1.190), encoded by HMPREF9388_RS07620 and HMPREF9388_RS07615 and HMPREF9388_RS07625 and HMPREF9388_RS07630.
- R R 2 3 Butanediol + Nicotinamide adenine dinucleotide <=> (R)-Acetoin + proton + Nicotinamide adenine dinucleotide - reduced in the cytosol. R R butanediol dehydrogenase (EC 1.1.1.4), encoded by HMPREF9388_RS04945.
- crotonoyl-CoA(4-) + proton + Nicotinamide adenine dinucleotide - reduced <=> Butanoyl-CoA + Nicotinamide adenine dinucleotide in the cytosol. acyl-CoA dehydrogenase (butanoyl-CoA) (EC 1.3.8.1), encoded by HMPREF9388_RS10935.
- proton + trans-Hex-2-enoyl-CoA + Nicotinamide adenine dinucleotide - reduced <=> Hexanoyl-CoA (n-C6:0CoA) + Nicotinamide adenine dinucleotide in the cytosol. acyl-CoA dehydrogenase (hexanoyl-CoA) (EC 1.3.8.1), encoded by HMPREF9388_RS10935.
- (S,S)-2,3-Butanediol + Nicotinamide adenine dinucleotide <=> (S)-Acetoin + proton + Nicotinamide adenine dinucleotide - reduced in the cytosol. (S,S)-Butane-2,3-diol:NAD+ oxidoreductase (EC 1.1.1.76), encoded by HMPREF9388_RS04945.